Path2Models BMID000000141844: Glycerophospholipid metabolism
Organism: Thermovibrio ammonificans (strain DSM 15698 / JCM 12110 / HB-1)
10 reactions and 17 genes.
The model assigns no subsystems; reactions are grouped by the KEGG pathway of their KEGG reaction, so a group may be only a fragment of its pathway. Arrows are two-way because the pipeline did not curate directions.

1. sn-Glycerol-3-phosphate:NAD+ 2-oxidoreductase (MNXR2438_i), EC 1.1.1.261, 1.1.1.8, 1.1.1.94
   H(+) + NADH(2-) + glycerone phosphate <-> sn-glycerol 3-phosphate(2-) + NAD(+)  (intracellular)
   Genes: Theam_0686

2. acyl-CoA:sn-glycerol-3-phosphate 1-O-acyltransferase (MNXR6027_i), EC 2.3.1.15
   CoA + 1-acyl-sn-glycerol 3-phosphate <-> acyl-CoA + sn-glycerol 3-phosphate(2-)  (intracellular)
   Genes: Theam_0009 or Theam_0913 or MetaCyc_GI3X_9_MONOMER

3. acyl-CoA:1-acyl-sn-glycerol-3-phosphate 2-O-acyltransferase (MNXR7806_i), EC 2.3.1.51
   a 1,2-diacylglycerol-3-phosphate + CoA <-> 1-acyl-sn-glycerol 3-phosphate + acyl-CoA  (intracellular)
   Genes: Theam_1693 or MetaCyc_GI3X_1752_MONOMER

4. sn-Glycerol-3-phosphate:NADP+ 2-oxidoreductase (MNXR2439_i), EC 1.1.1.261, 1.1.1.94
   H(+) + NADPH + glycerone phosphate <-> NADP(+) + sn-glycerol 3-phosphate(2-)  (intracellular)
   Genes: Theam_0686 or MetaCyc_GI3X_705_MONOMER

5. Phosphatidylglycerophosphate phosphohydrolase (MNXR56093_i), EC 3.1.3.27
   H2O + 3-(3-sn-phosphatidyl)-sn-glycerol 1-phosphate <-> sn-glycerol 3-phosphate(2-) + phosphate  (intracellular)
   Genes: Theam_1538 or MetaCyc_GI3X_1579_MONOMER

6. CDP-diacylglycerol:sn-glycerol-3-phosphate 3-phosphatidyltransferase (MNXR1099_i), EC 2.7.8.5
   H(+) + CMP + 3-(3-sn-phosphatidyl)-sn-glycerol 1-phosphate <-> a CDP-diacylglycerol + sn-glycerol 3-phosphate(2-)  (intracellular)
   Genes: Theam_0008 or Theam_0112 or Theam_1257 or MetaCyc_GI3X_8_MONOMER

7. CTP:phosphatidate cytidyltransferase (MNXR5890_i), EC 2.7.7.41
   H(+) + diphosphate(3-) + a CDP-diacylglycerol <-> H(+) + a 1,2-diacylglycerol-3-phosphate + CTP(3-)  (intracellular)
   Genes: Theam_0921 or MetaCyc_GI3X_944_MONOMER

8. ATP:1,2-diacylglycerol 3-phosphotransferase (MNXR1417_i), EC 2.7.1.107
   H(+) + a 1,2-diacylglycerol-3-phosphate + ADP <-> ATP + 1,2-diacyl-sn-glycerol  (intracellular)
   Genes: Theam_0761 or MetaCyc_GI3X_784_MONOMER

9. 1,2-diacyl-sn-glycerol 3-phosphate phosphohydrolase (MNXR4097_i), EC 3.1.3.4, 3.1.3.81
   1,2-diacyl-sn-glycerol + phosphate <-> a 1,2-diacylglycerol-3-phosphate + H2O  (intracellular)
   Genes: Theam_0761

10. CTP:1,2-diacyl-sn-glycerol 3-phosphotransferase (MNXR61271_i), EC 2.7.1.174
   H(+) + a 1,2-diacylglycerol-3-phosphate + CDP <-> 1,2-diacyl-sn-glycerol + CTP(3-)  (intracellular)
   Genes: Theam_0761

Genes: Theam_1693, MetaCyc_GI3X_1752_MONOMER, Theam_0009, Theam_0913, MetaCyc_GI3X_9_MONOMER, Theam_0761, MetaCyc_GI3X_784_MONOMER, Theam_0686, MetaCyc_GI3X_705_MONOMER, Theam_1538, MetaCyc_GI3X_1579_MONOMER, Theam_0921, MetaCyc_GI3X_944_MONOMER, Theam_0008, Theam_0112, Theam_1257, MetaCyc_GI3X_8_MONOMER